One subsystem of AGORA 1.03 Staphylococcus capitis QN1, a genome-scale metabolic model of Staphylococcus capitis QN1: 81 reactions and 34 genes.

reaction | equation | compartment | EC | gene rule | PMID
R07384 | CMP + 2 H+ + Plasmenylethanolamine ⇌ 1-Alkenyl-2-acylglycerol + CDP-ethanolamine(1-) | cytosol | - | g.25284.CDS.2123 | -
CDP-glycerol polyglycerophosphate glycerophosphotransferase | N-Acetyl-beta-D-mannosaminyl-1,4-N-acetyl-D- glucosaminyldiphosphoundecaprenol + 45 CDPglycerol ⇌ 45 CMP + 45 H+ + Prenol-45n teichoic acid | cytosol | - | (g.25284.CDS.208) and (g.25284.CDS.1068) | -
D-alanine-polyphosphoribitol ligase | 45 D-alanine + 45 ATP + Prenol-45n teichoic acid → 45 AMP + 45 H2O + 45 Diphosphate + Prenol-45n teichoic acid-alanine substituted | cytosol | - | (g.25284.CDS.2296) and (g.25284.CDS.1960) and (g.25284.CDS.2354) and (g.25284.CDS.2234) | -
Teichoic acid D-alanine substituted export | Peptidoglycan polymer (n-1 subunits) + Prenol-45n teichoic acid-alanine substituted ⇌ glycerol teichoic acid (n=45), linked, D-ala substituted + Undecaprenyl phosphate | cytosol | - | (g.25284.CDS.1779 or g.25284.CDS.574) and (g.25284.CDS.1214 or g.25284.CDS.434) | -
UDP-N-acetylglucosamine:undecaprenylphosphate N-acetylglucosamine -1-phosphate transferase | UDP-N-acetyl-alpha-D-glucosamine(2-) + Undecaprenyl phosphate → UMP + Undecaprenyl diphospho N-acetyl-glucosamine | cytosol | - | g.25284.CDS.613 | -
Minor teichoic acid synthesis (n=30) | H2O + 30 UDP-N-acetyl-D-galactosamine(2-) + 30 UDPglucose ⇌ minor teichoic acid (acetylgalactosamine glucose phosphate, n=30) + 30 UDP + 30 UMP | cytosol | - | unknown gene | -
phospho-N-acetylmuramoyl-pentapeptide-transferase (gamma-glutamate) | UDP-N-acetylmuramoyl-L-alanyl-gamma-D-glutamyl-L-lysyl-D-alanyl-D-alanine + Undecaprenyl phosphate → Undecaprenyl-diphospho-N-acetylmuramoyl-L-alanyl-gamma-D-glutamyl-L-lysyl-D-alanyl-D-alanine + UMP | cytosol | 2.7.8.13 | g.25284.CDS.2123 | -
UDP-N-acetylglucosamine-N-acetylmuramyl-(pentapeptide)pyrophosphoryl-undecaprenol N-acetylglucosamine transferase | Undecaprenyl-diphospho-N-acetylmuramoyl-L-alanyl-gamma-D-glutamyl-L-lysyl-D-alanyl-D-alanine + UDP-N-acetyl-alpha-D-glucosamine(2-) → H+ + Undecaprenyl-diphospho-N-acetylmuramoyl-(N-acetylglucosamine)-L-alanyl-gamma-D-glutamyl-L-lysyl-D-alanyl-D-alanine + UDP | cytosol | 2.4.1.227 | g.25284.CDS.417 | -
glutamine synthetase (uaaGgla) | ATP + Ammonium + Undecaprenyl-diphospho-N-acetylmuramoyl-(N-acetylglucosamine)-L-alanyl-gamma-D-glutamyl-L-lysyl-D-alanyl-D-alanine → ADP + H+ + phosphate + Undecaprenyl-diphospho-N-acetylmuramoyl-(N-acetylglucosamine)-L-alanyl-D-isoglutaminyl-L-lysyl-D-alanyl-D-alanine | cytosol | 6.3.1.2, 6.3.5.- | g.25284.CDS.849 | -
phospho-N-acetylmuramoyl-pentapeptide-transferase (meso-2,6-diaminopimelate) | Undecaprenyl phosphate + UDP-N-acetylmuramoyl-L-alanyl-D-glutamyl-meso-2,6-diaminopimeloyl-D-alanyl-D-alanine → Undecaprenyl-diphospho-N-acetylmuramoyl-L-alanyl-D-glutamyl-meso-2,6-diaminopimeloyl-D-alanyl-D-alanine + UMP | cytosol | 2.7.8.13 | g.25284.CDS.2123 | -
UDP-N-acetylglucosamine-N-acetylmuramyl-(pentapeptide)pyrophosphoryl-undecaprenol N-acetylglucosamine transferase | UDP-N-acetyl-alpha-D-glucosamine(2-) + Undecaprenyl-diphospho-N-acetylmuramoyl-L-alanyl-D-glutamyl-meso-2,6-diaminopimeloyl-D-alanyl-D-alanine → H+ + Undecaprenyl-diphospho-N-acetylmuramoyl-(N-acetylglucosamine)-L-ala-D-glu-meso-2,6-diaminopimeloyl-D-ala-D-ala + UDP | cytosol | 2.4.1.227 | g.25284.CDS.417 | -
glutamine synthetase (uaagmda) | ATP + Ammonium + Undecaprenyl-diphospho-N-acetylmuramoyl-(N-acetylglucosamine)-L-ala-D-glu-meso-2,6-diaminopimeloyl-D-ala-D-ala → ADP + H+ + phosphate + Undecaprenyl-diphospho-N-acetylmuramoyl-(N-acetylglucosamine)-L-alanyl-D-glutaminyl-meso-2,6-diaminopimeloyl-D-alanyl-D-alanine | cytosol | 6.3.1.2 | g.25284.CDS.849 | -
Peptidoglycan subunit synthesis | Peptidoglycan polymer (n-1 subunits) + H+ + Undecaprenyl-diphospho-N-acetylmuramoyl-(N-acetylglucosamine)-L-ala-D-glu-meso-2,6-diaminopimeloyl-D-ala-D-ala → Peptidoglycan polymer (n subunits) + CO2 + Undecaprenyl diphosphate | cytosol | - | g.25284.CDS.788 or g.25284.CDS.394 | -
undecaprenyl-diphosphatase | H2O + Undecaprenyl diphosphate → H+ + phosphate + Undecaprenyl phosphate | cytosol | - | g.25284.CDS.526 | -
Teichoic acid glucose substituted export | Peptidoglycan polymer (n-1 subunits) + Prenol-45n teichoic acid-glucose substituted ⇌ glycerol teichoic acid (n=45), linked, glucose substituted + Undecaprenyl phosphate | cytosol | - | (g.25284.CDS.1779 or g.25284.CDS.574) and (g.25284.CDS.1214 or g.25284.CDS.434) | -
Teichoic acid unsubstituted export | Peptidoglycan polymer (n-1 subunits) + Prenol-45n teichoic acid ⇌ glycerol teichoic acid (n=45), linked, unsubstituted + Undecaprenyl phosphate | cytosol | - | (g.25284.CDS.1779 or g.25284.CDS.574) and (g.25284.CDS.1214 or g.25284.CDS.434) | -
Polyglycerol-phosphate alpha-glucosyltransferase | Prenol-45n teichoic acid + 45 UDPglucose ⇌ 45 H+ + Prenol-45n teichoic acid-glucose substituted + 45 UDP | cytosol | - | g.25284.CDS.986 or g.25284.CDS.1320 or g.25284.CDS.1092 or g.25284.CDS.126 | -
Ethanolamine ammonia-lyase | Ethanolamine → acetaldehyde + Ammonium | cytosol | 4.3.1.7 | g.25284.CDS.1628 | -
Ethanolamine phosphorylase | Ethanolamine + phosphate → (2-Aminoethyl)phosphonate + Hydrogen peroxide | cytosol | - | g.25284.CDS.1217 | -
glucosamine-1-phosphate N-acetyltransferase | Acetyl-CoA + D-Glucosamine 1-phosphate → N-Acetyl-D-glucosamine 1-phosphate + CoA + H+ | cytosol | 2.3.1.157, 2.3.1.4 | 1189311.3.peg.2357 | -
glutamine synthetase (uaaAgld) | ATP + Ammonium + Undecaprenyl-diphospho-N-acetylmuramoyl-(N-acetylglucosamine)-L-alanyl-D-glutamyl-L-lysyl-D-alanyl-D-alanine → ADP + H+ + phosphate + Undecaprenyl-diphospho-N-acetylmuramoyl-(N-acetylglucosamine)-L-alanyl-D-glutaminyl-L-lysyl-D-alanyl-D-alanine | cytosol | 6.3.1.2 | g.25284.CDS.849 | -
Hexadecanoyl(palmitoyl)-glycerol-3-phosphate O-acyltransferase | Glycerol 3-phosphate + fa6coa,Iso-C16:0 CoA Isohexadecanoyl-CoA ⇌ 1-hexadecanoyl-sn-glycerol 3-phosphate + CoA | cytosol | - | (g.25284.CDS.2068) and (g.25284.CDS.508) | -
isoheptadecanoyl-UDP-glucosyltransferase (monoglucosyl) | 1,2-Diisoheptadecanoyl-sn-glycerol + UDPglucose ⇌ H+ + Monoglucosyl-1,2 diisoheptadecanoylglycerol + UDP | cytosol | - | g.25284.CDS.2037 | -
isoheptadecanoyl-UDP-glucosyltransferase (diglucosyl) | Monoglucosyl-1,2 diisoheptadecanoylglycerol + UDPglucose ⇌ Diglucosyl-1,2 diisoheptadecanoylglycerol + H+ + UDP | cytosol | - | g.25284.CDS.2037 | -
isoheptadecanoyl-lipoteichoic acid synthesis (n=24), linked, unsubstituted | 24 CDPglycerol + Diglucosyl-1,2 diisoheptadecanoylglycerol ⇌ 24 CMP + 24 H+ + Isoheptadecanoyllipoteichoic acid (n=24), linked, unsubstituted | cytosol | - | g.25284.CDS.1068 | -
Isoheptadecanoyl-lipoteichoic acid synthesis n=24 linked glucose substituted | Isoheptadecanoyllipoteichoic acid (n=24), linked, unsubstituted + 24 UDPglucose ⇌ 24 H+ + Isoheptadecanoyllipoteichoic acid (n=24), linked, glucose substituted + 24 UDP | cytosol | - | g.25284.CDS.126 or g.25284.CDS.1092 or g.25284.CDS.986 or g.25284.CDS.1320 | -
Isoheptadecanoyl-lipoteichoic acid synthesis n=24 unlinked D-alanine substituted | 24 D-alanine + 24 ATP + Isoheptadecanoyllipoteichoic acid (n=24), linked, unsubstituted → 24 AMP + 24 H2O + Isoheptadecanoyllipoteichoic acid (n=24), linked, D-alanine substituted + 24 Diphosphate | cytosol | - | g.25284.CDS.2296 | -
isoheptadecanoyl-lipoteichoic acid synthesis (n=24), linked, N-acetylglucosamine substituted | Isoheptadecanoyllipoteichoic acid (n=24), linked, unsubstituted + 24 UDP-N-acetyl-alpha-D-glucosamine(2-) ⇌ 24 H+ + Isoheptadecanoyllipoteichoic acid (n=24), linked, N-acetyl-D-glucosamine + 24 UDP | cytosol | - | g.25284.CDS.613 | -
isopentadecanoyl-UDP-glucosyltransferase (monoglucosyl) | 1,2-Diisopentadecanoyl-sn-glycerol + UDPglucose ⇌ H+ + Monoglucosyl-1,2 diisopentadecanoylglycerol + UDP | cytosol | - | g.25284.CDS.2037 | -
isopentadecanoyl-UDP-glucosyltransferase (diglucosyl) | Monoglucosyl-1,2 diisopentadecanoylglycerol + UDPglucose ⇌ Diglucosyl-1,2 diisopentadecanoylglycerol + H+ + UDP | cytosol | - | g.25284.CDS.2037 | -
isopentadecanoyl-lipoteichoic acid synthesis (n=24), linked, unsubstituted | 24 CDPglycerol + Diglucosyl-1,2 diisopentadecanoylglycerol ⇌ 24 CMP + 24 H+ + Isopentadecanoyllipoteichoic acid (n=24), linked, unsubstituted | cytosol | - | g.25284.CDS.1068 | -
Isopentadecanoyl-lipoteichoic acid synthesis n=24 linked glucose substituted | Isopentadecanoyllipoteichoic acid (n=24), linked, unsubstituted + 24 UDPglucose ⇌ 24 H+ + Isopentadecanoyllipoteichoic acid (n=24), linked, glucose substituted + 24 UDP | cytosol | - | g.25284.CDS.1092 or g.25284.CDS.1320 or g.25284.CDS.986 or g.25284.CDS.126 | -
Isopentadecanoyl-lipoteichoic acid synthesis n=24 unlinked D-alanine substituted | 24 D-alanine + 24 ATP + Isopentadecanoyllipoteichoic acid (n=24), linked, unsubstituted → 24 AMP + 24 H2O + Isopentadecanoyllipoteichoic acid (n=24), linked, D-alanine substituted + 24 Diphosphate | cytosol | - | g.25284.CDS.2296 | -
isopentadecanoyl-lipoteichoic acid synthesis (n=24), linked, N-acetylglucosamine substituted | Isopentadecanoyllipoteichoic acid (n=24), linked, unsubstituted + 24 UDP-N-acetyl-alpha-D-glucosamine(2-) ⇌ 24 H+ + Isopentadecanoyllipoteichoic acid (n=24), linked, N-acetyl-D-glucosamine + 24 UDP | cytosol | - | g.25284.CDS.613 | -
isotetradecanoyl-UDP-glucosyltransferase (monoglucosyl) | 1,2-Diisotetradecanoyl-sn-glycerol + UDPglucose ⇌ H+ + Monoglucosyl-1,2 diisotetradecanoylglycerol + UDP | cytosol | - | g.25284.CDS.2037 | -
isotetradecanoyl-UDP-glucosyltransferase (diglucosyl) | Monoglucosyl-1,2 diisotetradecanoylglycerol + UDPglucose ⇌ Diglucosyl-1,2 diisotetradecanoylglycerol + H+ + UDP | cytosol | - | g.25284.CDS.2037 | -
isotetradecanoyl-lipoteichoic acid synthesis (n=24), linked, unsubstituted | 24 CDPglycerol + Diglucosyl-1,2 diisotetradecanoylglycerol ⇌ 24 CMP + 24 H+ + Isotetradecanoyllipoteichoic acid (n=24), linked, unsubstituted | cytosol | - | g.25284.CDS.1068 | -
Isotetradecanoyl-lipoteichoic acid synthesis n=24 linked glucose substituted | Isotetradecanoyllipoteichoic acid (n=24), linked, unsubstituted + 24 UDPglucose ⇌ 24 H+ + Isotetradecanoyllipoteichoic acid (n=24), linked, glucose substituted + 24 UDP | cytosol | - | g.25284.CDS.126 or g.25284.CDS.986 or g.25284.CDS.1320 or g.25284.CDS.1092 | -
Isotetradecanoyl-lipoteichoic acid synthesis n=24 unlinked D-alanine substituted | 24 D-alanine + 24 ATP + Isotetradecanoyllipoteichoic acid (n=24), linked, unsubstituted → 24 AMP + 24 H2O + Isotetradecanoyllipoteichoic acid (n=24), linked, D-alanine substituted + 24 Diphosphate | cytosol | - | g.25284.CDS.2296 | -
isotetradecanoyl-lipoteichoic acid synthesis (n=24), linked, N-acetylglucosamine substituted | Isotetradecanoyllipoteichoic acid (n=24), linked, unsubstituted + 24 UDP-N-acetyl-alpha-D-glucosamine(2-) ⇌ 24 H+ + Isotetradecanoyllipoteichoic acid (n=24), linked, N-acetyl-D-glucosamine + 24 UDP | cytosol | - | g.25284.CDS.613 | -
isohexadecanoyl-UDP-glucosyltransferase (monoglucosyl) | 1,2-Diisohexadecanoyl-sn-glycerol + UDPglucose ⇌ H+ + Monoglucosyl-1,2 diisohexadecanoylglycerol + UDP | cytosol | - | g.25284.CDS.2037 | -
isohexadecanoyl-UDP-glucosyltransferase (diglucosyl) | Monoglucosyl-1,2 diisohexadecanoylglycerol + UDPglucose ⇌ Diglucosyl-1,2 diisohexadecanoylglycerol + H+ + UDP | cytosol | - | g.25284.CDS.2037 | -
isohexadecanoyl-lipoteichoic acid synthesis (n=24), linked, unsubstituted | 24 CDPglycerol + Diglucosyl-1,2 diisohexadecanoylglycerol ⇌ 24 CMP + 24 H+ + Isohexadecanoyllipoteichoic acid (n=24), linked, unsubstituted | cytosol | - | g.25284.CDS.1068 | -
Isohexadecanoyl-lipoteichoic acid synthesis n=24 linked glucose substituted | Isohexadecanoyllipoteichoic acid (n=24), linked, unsubstituted + 24 UDPglucose ⇌ 24 H+ + Isohexadecanoyllipoteichoic acid (n=24), linked, glucose substituted + 24 UDP | cytosol | - | g.25284.CDS.126 or g.25284.CDS.1320 or g.25284.CDS.986 or g.25284.CDS.1092 | -
Isohexadecanoyl-lipoteichoic acid synthesis n=24 unlinked D-alanine substituted | 24 D-alanine + 24 ATP + Isohexadecanoyllipoteichoic acid (n=24), linked, unsubstituted → 24 AMP + 24 H2O + Isohexadecanoyllipoteichoic acid (n=24), linked, D-alanine substituted + 24 Diphosphate | cytosol | - | g.25284.CDS.2296 | -
isohexadecanoyl-lipoteichoic acid synthesis (n=24), linked, N-acetylglucosamine substituted | Isohexadecanoyllipoteichoic acid (n=24), linked, unsubstituted + 24 UDP-N-acetyl-alpha-D-glucosamine(2-) ⇌ 24 H+ + Isohexadecanoyllipoteichoic acid (n=24), linked, N-acetyl-D-glucosamine + 24 UDP | cytosol | - | g.25284.CDS.613 | -
Myristoyl-UDP-glucosyltransferase monoglucosyl | 1,2-Diacyl-sn-glycerol (ditetradecanoyl, n-C14:0) + UDPglucose ⇌ H+ + Monoglucosyl-1,2 dimyristoylglycerol + UDP | cytosol | - | g.25284.CDS.2037 | -
Myristoyl-UDP-glucosyltransferase diglucosyl | Monoglucosyl-1,2 dimyristoylglycerol + UDPglucose ⇌ Diglucosyl-1,2 dimyristoylglycerol + H+ + UDP | cytosol | - | g.25284.CDS.2037 | -
myristoyl-lipoteichoic acid synthesis (n=24), linked, unsubstituted | 24 CDPglycerol + Diglucosyl-1,2 dimyristoylglycerol ⇌ 24 CMP + 24 H+ + Myristoyllipoteichoic acid (n=24), linked, unsubstituted | cytosol | - | g.25284.CDS.1068 | -
Myristoyl-lipoteichoic acid synthesis n=24 linked glucose substituted | Myristoyllipoteichoic acid (n=24), linked, unsubstituted + 24 UDPglucose ⇌ 24 H+ + Myristoyllipoteichoic acid (n=24), linked, glucose substituted + 24 UDP | cytosol | - | g.25284.CDS.1092 or g.25284.CDS.986 or g.25284.CDS.1320 or g.25284.CDS.126 | -
Myristoyl-lipoteichoic acid synthesis n=24 unlinked D-alanine substituted | 24 D-alanine + 24 ATP + Myristoyllipoteichoic acid (n=24), linked, unsubstituted → 24 AMP + 24 H2O + Myristoyllipoteichoic acid (n=24), linked, D-alanine substituted + 24 Diphosphate | cytosol | - | g.25284.CDS.2296 | -
myristoyl-lipoteichoic acid synthesis (n=24), linked, N-acetylglucosamine substituted | Myristoyllipoteichoic acid (n=24), linked, unsubstituted + 24 UDP-N-acetyl-alpha-D-glucosamine(2-) ⇌ 24 H+ + Myristoyllipoteichoic acid (n=24), linked, N-acetyl-D-glucosamine + 24 UDP | cytosol | - | g.25284.CDS.613 | -
phosphoglucosamine mutase | D-Glucosamine 1-phosphate ⇌ D-Glucosamine 6-phosphate | cytosol | 5.4.2.10 | 1189311.3.peg.1636 or 1189311.3.peg.2107 | -
Palmitoyl-UDP-glucosyltransferase monoglucosyl | 1,2-Diacyl-sn-glycerol (dihexadecanoyl, n-C16:0) + UDPglucose ⇌ H+ + Monoglucosyl-1,2 dipalmitoylglycerol + UDP | cytosol | - | g.25284.CDS.2037 | -
Palmitoyl-UDP-glucosyltransferase diglucosyl | Monoglucosyl-1,2 dipalmitoylglycerol + UDPglucose ⇌ Diglucosyl-1,2 dipalmitoylglycerol + H+ + UDP | cytosol | - | g.25284.CDS.2037 | -
palmitoyl-lipoteichoic acid synthesis (n=24), linked, unsubstituted | 24 CDPglycerol + Diglucosyl-1,2 dipalmitoylglycerol ⇌ 24 CMP + 24 H+ + Palmitoyllipoteichoic acid (n=24), linked, unsubstituted | cytosol | - | g.25284.CDS.1068 | -
Palmitoyl-lipoteichoic acid synthesis n=24 linked glucose substituted | Palmitoyllipoteichoic acid (n=24), linked, unsubstituted + 24 UDPglucose ⇌ 24 H+ + Palmitoyllipoteichoic acid (n=24), linked, glucose substituted + 24 UDP | cytosol | - | g.25284.CDS.126 or g.25284.CDS.1092 or g.25284.CDS.1320 or g.25284.CDS.986 | -
Palmitoyl-lipoteichoic acid synthesis n=24 unlinked D-alanine substituted | 24 D-alanine + 24 ATP + Palmitoyllipoteichoic acid (n=24), linked, unsubstituted → 24 AMP + 24 H2O + Palmitoyllipoteichoic acid (n=24), linked, D-alanine substituted + 24 Diphosphate | cytosol | - | g.25284.CDS.2296 | -
palmitoyl-lipoteichoic acid synthesis (n=24), linked, N-acetylglucosamine substituted | Palmitoyllipoteichoic acid (n=24), linked, unsubstituted + 24 UDP-N-acetyl-alpha-D-glucosamine(2-) ⇌ 24 H+ + Palmitoyllipoteichoic acid (n=24), linked, N-acetyl-D-glucosamine + 24 UDP | cytosol | - | g.25284.CDS.613 | -
Stearoyl-glycerol-3-phosphate O-acyltransferase | Glycerol 3-phosphate + Stearoyl-CoA (n-C18:0CoA) → 1-octadecanoyl-sn-glycerol 3-phosphate + CoA | cytosol | - | (g.25284.CDS.2068) and (g.25284.CDS.508) | -
Stearoyl-UDP-glucosyltransferase monoglucosyl | 1,2-Diacyl-sn-glycerol (dioctadecanoyl, n-C18:0) + UDPglucose → H+ + Monoglucosyl-1,2 distearoylglycerol + UDP | cytosol | - | g.25284.CDS.2037 | -
Stearoyl-UDP-glucosyltransferase diglucosyl | Monoglucosyl-1,2 distearoylglycerol + UDPglucose → Diglucosyl-1,2 distearoylglycerol + H+ + UDP | cytosol | - | g.25284.CDS.2037 | -
stearoyl-lipoteichoic acid synthesis (n=24), linked, unsubstituted | 24 CDPglycerol + Diglucosyl-1,2 distearoylglycerol ⇌ 24 CMP + 24 H+ + Stearoyllipoteichoic acid (n=24), linked, unsubstituted | cytosol | - | g.25284.CDS.1068 | -
Stearoyl-lipoteichoic acsd synthesis n=24 linked glucose substituted | Stearoyllipoteichoic acid (n=24), linked, unsubstituted + 24 UDPglucose ⇌ 24 H+ + Stearoyllipoteichoic acid (n=24), linked, glucose substituted + 24 UDP | cytosol | - | g.25284.CDS.126 or g.25284.CDS.1092 or g.25284.CDS.986 or g.25284.CDS.1320 | -
Stearoyl-lipoteichoic acid synthesis n=24 unlinked D-alanine substituted | 24 D-alanine + 24 ATP + Stearoyllipoteichoic acid (n=24), linked, unsubstituted → 24 AMP + 24 H2O + 24 Diphosphate + Stearoyllipoteichoic acid (n=24), linked, D-alanine substituted | cytosol | - | g.25284.CDS.2296 | -
stearoyl-lipoteichoic acid synthesis (n=24), linked, N-acetylglucosamine substituted | Stearoyllipoteichoic acid (n=24), linked, unsubstituted + 24 UDP-N-acetyl-alpha-D-glucosamine(2-) ⇌ 24 H+ + Stearoyllipoteichoic acid (n=24), linked, N-acetyl-D-glucosamine + 24 UDP | cytosol | - | g.25284.CDS.613 | -
Tetradecanoyl-CoA(myristoyl)-glycerol-3-phosphate O-acyltransferase | Glycerol 3-phosphate + Tetradecanoyl-CoA (n-C14:0CoA) ⇌ 1-tetradecanoyl-sn-glycerol 3-phosphate + CoA | cytosol | - | (g.25284.CDS.508) and (g.25284.CDS.2068) | -
anteisopentadecanoyl-lipoteichoic acid synthesis (n=24), linked, unsubstituted | 24 CDPglycerol + Diglucosyl-1,2 dianteisopentadecanoylglycerol ⇌ Anteisopentadecanoyllipoteichoic acid (n=24), linked, unsubstituted + 24 CMP + 24 H+ | cytosol | - | g.25284.CDS.1068 | -
Anteisopentadecanoyl-lipoteichoic acid synthesis n=24 linked glucose substituted | Anteisopentadecanoyllipoteichoic acid (n=24), linked, unsubstituted + 24 UDPglucose ⇌ Anteisopentadecanoyllipoteichoic acid (n=24), linked, glucose substituted + 24 H+ + 24 UDP | cytosol | - | g.25284.CDS.986 or g.25284.CDS.1320 or g.25284.CDS.1092 or g.25284.CDS.126 | -
Anteisopentadecanoyl-lipoteichoic acid synthesis n=24 unlinked D-alanine substituted | Anteisopentadecanoyllipoteichoic acid (n=24), linked, unsubstituted + 24 D-alanine + 24 ATP → Anteisopentadecanoyllipoteichoic acid (n=24), linked, D-alanine substituted + 24 AMP + 24 H2O + 24 Diphosphate | cytosol | - | g.25284.CDS.2296 | -
anteisopentadecanoyl-lipoteichoic acid synthesis (n=24), linked, N-acetylglucosamine substituted | Anteisopentadecanoyllipoteichoic acid (n=24), linked, unsubstituted + 24 UDP-N-acetyl-alpha-D-glucosamine(2-) ⇌ Anteisopentadecanoyllipoteichoic acid (n=24), linked, N-acetyl-D-glucosamine + 24 H+ + 24 UDP | cytosol | - | g.25284.CDS.613 | -
anteisoheptadecanoyl-lipoteichoic acid synthesis (n=24), linked, unsubstituted | 24 CDPglycerol + Diglucosyl-1,2 dianteisoheptadecanoylglycerol ⇌ Anteisoheptadecanoyllipoteichoic acid (n=24), linked, unsubstituted + 24 CMP + 24 H+ | cytosol | - | g.25284.CDS.1068 | -
Anteisoheptadecanoyl-lipoteichoic acid synthesis n=24 linked glucose substituted | Anteisoheptadecanoyllipoteichoic acid (n=24), linked, unsubstituted + 24 UDPglucose ⇌ Anteisoheptadecanoyllipoteichoic acid (n=24), linked, glucose substituted + 24 H+ + 24 UDP | cytosol | - | g.25284.CDS.126 or g.25284.CDS.986 or g.25284.CDS.1320 or g.25284.CDS.1092 | -
Anteisoheptadecanoyl-lipoteichoic acid synthesis n=24 unlinked D-alanine substituted | Anteisoheptadecanoyllipoteichoic acid (n=24), linked, unsubstituted + 24 D-alanine + 24 ATP → Anteisoheptadecanoyllipoteichoic acid (n=24), linked, D-alanine substituted + 24 AMP + 24 H2O + 24 Diphosphate | cytosol | - | g.25284.CDS.2296 | -
anteisoheptadecanoyl-lipoteichoic acid synthesis (n=24), linked, N-acetylglucosamine substituted | Anteisoheptadecanoyllipoteichoic acid (n=24), linked, unsubstituted + 24 UDP-N-acetyl-alpha-D-glucosamine(2-) ⇌ Anteisoheptadecanoyllipoteichoic acid (n=24), linked, N-acetyl-D-glucosamine + 24 H+ + 24 UDP | cytosol | - | g.25284.CDS.613 | -
UDP-N-acetylenolpyruvoylglucosamine reductase | H+ + NADPH + UDP-N-acetyl-3-O-(1-carboxyvinyl)-D-glucosamine → NADP+ + UDP-N-acetylmuramate | cytosol | 1.3.1.98 | g.25284.CDS.746 | -
UDP-N-acetylmuramoyl-L-alanine synthetase | L-alanine + ATP + UDP-N-acetylmuramate → ADP + H+ + phosphate + UDP-N-acetylmuramoyl-L-alanine | cytosol | 6.3.2.8 | g.25284.CDS.718 | -
UDP-N-acetylmuramoyl-L-alanyl-D-glutamate synthetase | ATP + D-Glutamate + UDP-N-acetylmuramoyl-L-alanine → ADP + H+ + phosphate + UDP-N-acetylmuramoyl-L-alanyl-D-glutamate | cytosol | 6.3.2.9 | g.25284.CDS.2128 | -
UDP-N-acetylmuramoyl-L-alanyl-D-glutamyl-meso-2,6-diaminopimelate synthetase | meso-2,6-Diaminoheptanedioate + ATP + UDP-N-acetylmuramoyl-L-alanyl-D-glutamate → ADP + H+ + phosphate + UDP-N-acetylmuramoyl-L-alanyl-D-gamma-glutamyl-meso-2,6-diaminopimelate | cytosol | 6.3.2.13 | unknown gene | -
UDP-N-acetylmuramoyl-L-alanyl-D-glutamyl-meso-2,6-diaminopimeloyl-D-alanyl-D-alanine synthetase | D-Alanyl-D-alanine + ATP + UDP-N-acetylmuramoyl-L-alanyl-D-gamma-glutamyl-meso-2,6-diaminopimelate → ADP + H+ + phosphate + UDP-N-acetylmuramoyl-L-alanyl-D-glutamyl-meso-2,6-diaminopimeloyl-D-alanyl-D-alanine | cytosol | 6.3.2.10 | g.25284.CDS.1351 | -
Undecaprenyl diphosphate synthase | Farnesyl diphosphate + 8 Isopentenyl diphosphate → 8 Diphosphate + Undecaprenyl diphosphate | cytosol | 2.5.1, 2.5.1.31, 2.5.1. | g.25284.CDS.305 | -

Genes: g.25284.CDS.613, g.25284.CDS.2296, g.25284.CDS.1960, g.25284.CDS.2354, g.25284.CDS.2234, g.25284.CDS.2123, g.25284.CDS.208, g.25284.CDS.1068, g.25284.CDS.1628, g.25284.CDS.1217, 1189311.3.peg.2357, g.25284.CDS.849, g.25284.CDS.2068, g.25284.CDS.508, g.25284.CDS.2037, g.25284.CDS.788, g.25284.CDS.394, 1189311.3.peg.1636, 1189311.3.peg.2107, g.25284.CDS.986, g.25284.CDS.1320, g.25284.CDS.1092, g.25284.CDS.126, g.25284.CDS.1779, g.25284.CDS.574, g.25284.CDS.1214, g.25284.CDS.434, g.25284.CDS.417, g.25284.CDS.2128, g.25284.CDS.718, g.25284.CDS.746, g.25284.CDS.526, g.25284.CDS.305, g.25284.CDS.1351

Subsystem: Cell wall biosynthesis